Organism: Bos taurus
Category: Metabolite Pathway / Metabolic
Propagated by homology from SMP0019019

Summary
A triglyceride (TG, triacylglycerol, TAG, or triacylglyceride) is an ester derived from glycerol and three fatty acids. Triglycerides are the main constituents of body fat in humans and other animals, as well as vegetable fat. They are also present in the blood to enable the bidirectional transference of adipose fat and blood glucose from the liver, and are a major component of human skin oils. (Wikipedia) De novo biosynthesis of triglycerides is also known as the phosphatidic acid pathway, and it is mainly associated with the liver and adipose tissue. All membrane-localized enzymes are coloured dark green in the image. First, dihydroxyacetone phosphate (or glycerone phosphate) from glycolysis is used by the cytosolic enzyme glycerol-3-phosphate dehydrogenase [NAD(+)] to synthesize sn-glycerol 3-phosphate. Second, the mitochondrial outer membrane enzyme glycerol-3-phosphate acyltransferase esterifies an acyl-group to the sn-1 position of sn-glycerol 3-phosphate to form 1-acyl-sn-glycerol 3-phosphate (lysophosphatidic acid or LPA). The next three steps are localized to the endoplasmic reticulum membrane. The enzyme 1-acyl-sn-glycerol-3-phosphate acyltransferase converts LPA into phosphatidic acid (1,2-diacyl-sn-glycerol 3-phosphate) by esterifying an acyl-group to the sn-2 position of the glycerol backbone. Next, magnesium-dependent phosphatidate phosphatase catalyzes the conversion of phosphatidic acid into diacylglycerol. Last, the enzyme diacylglycerol O-acyltransferase synthesizes triacylglycerol from diacylglycerol and a fatty acyl-CoA.

Reactions among these elements
1. Dihydroxyacetone phosphate + NADH => Glycerol 3-phosphate + NAD; catalyst: Glycerol-3-phosphate dehydrogenase [NAD(+)], cytoplasmic (GPD1)
2. Eicosanoyl-CoA + Glycerol 3-phosphate => Coenzyme A + LysoPA(20:0/0:0); catalyst: Glycerol-3-phosphate acyltransferase (GNPAT)
3. LysoPA(20:0/0:0) + Tetracosanoyl-CoA   => Coenzyme A + PA(20:0/24:0); catalyst: 1-Acyl-sn-glycerol-3-phosphate acyltransferase (AGPAT1)
4. PA(20:0/24:0) + Water => DG(20:0/24:0/0:0) + Phosphate; catalyst: Phosphatidate phosphatase
5. DG(20:0/24:0/0:0) + Clupanodonoyl-CoA => TG(20:0/24:0/22:5(7Z,10Z,13Z,16Z,19Z)) + Coenzyme A; catalyst: Diacylglycerol O-acyltransferase

Proteins
Glycerol-3-phosphate dehydrogenase [NAD(+)], cytoplasmic (GPD1, Q5EA88)

Metabolites
Clupanodonoyl-CoA; Coenzyme A; DG(20:0/24:0/0:0); Dihydroxyacetone phosphate; Eicosanoyl-CoA; Glycerol 3-phosphate; Hydrogen Ion; LysoPA(20:0/0:0); NAD; NADH; PA(20:0/24:0); Phosphate; Tetracosanoyl-CoA  ; TG(20:0/24:0/22:5(7Z,10Z,13Z,16Z,19Z)); Water

References
PMID 16305752, PMID 16276094, PMID 11860120, PMID 19393038, PMID 11827942, PMID 12077321

Pathway: De Novo Triacylglycerol Biosynthesis TG(20:0/24:0/22:5(7Z,10Z,13Z,16Z,19Z)) (SMP0152681)